Terpenoid backbone biosynthesis in Streptococcus pneumoniae GA47522
Subsystem of AGORA2 Streptococcus pneumoniae GA47522, a genome-scale metabolic model of Streptococcus pneumoniae GA47522, version 2.01. It holds 9 reactions and 1 gene.

1. 1-deoxy-D-xylulose 5-phosphate synthase (DXPS), EC 4.1.3.37
   Glyceraldehyde 3-phosphate + H+ + Pyruvate => CO2 + 1-deoxy-D-xylulose 5-phosphate  (cytosol)

2. 1-deoxy-D-xylulose reductoisomerase (DXPRIi), EC 1.1.1.267
   1-deoxy-D-xylulose 5-phosphate + H+ + NADPH => 2-C-methyl-D-erythritol 4-phosphate + NADP+  (cytosol)

3. 2-C-methyl-D-erythritol 4-phosphate cytidylyltransferase (MEPCT), EC 2.7.7.60
   2-C-methyl-D-erythritol 4-phosphate + CTP + H+ => 4-(cytidine 5-diphospho)-2-C-methyl-D-erythritol + Diphosphate  (cytosol)
   Genes: CN63_RS07860

4. 4-(cytidine 5-diphospho)-2-C-methyl-D-erythritol kinase (CDPMEK), EC 2.7.1.148
   4-(cytidine 5-diphospho)-2-C-methyl-D-erythritol + ATP => 2-phospho-4-(cytidine 5-diphospho)-2-C-methyl-D-erythritol + ADP + H+  (cytosol)

5. 2-C-methyl-D-erythritol 2,4-cyclodiphosphate synthase (MECDPS), EC 4.6.1.12
   2-phospho-4-(cytidine 5-diphospho)-2-C-methyl-D-erythritol => 2-C-methyl-D-erythritol 2,4-cyclodiphosphate + CMP  (cytosol)

6. 2C-methyl-D-erythritol 2,4 cyclodiphosphate dehydratase (MECDPDH2), EC 1.17.7.1
   2-C-methyl-D-erythritol 2,4-cyclodiphosphate + NADH => 1-hydroxy-2-methyl-2-(E)-butenyl 4-diphosphate + H2O + NAD+  (cytosol)

7. 1-hydroxy-2-methyl-2-(E)-butenyl 4-diphosphate reductase (dmpp) (DMPPS), EC 1.17.1.2
   1-hydroxy-2-methyl-2-(E)-butenyl 4-diphosphate + H+ + NADH => Dimethylallyl diphosphate + H2O + NAD+  (cytosol)

8. prenyl transferase (PREN), EC 2.5.1.30
   Farnesyl diphosphate + 4 Isopentenyl diphosphate => all-trans-Heptaprenyl diphosphate + 4 Diphosphate  (cytosol)

9. all-trans-Heptaprenyltransferase (HETT), EC 2.5.1.90
   all-trans-Heptaprenyl diphosphate + Isopentenyl diphosphate => all-trans-Octaprenyl diphosphate + Diphosphate  (cytosol)